Arginine and proline metabolism in Corynebacterium diphtheriae (strain HC02)
Subsystem of Path2Models BMID000000141571, a genome-scale metabolic model of Corynebacterium diphtheriae (strain HC02). It holds 30 reactions and 33 genes.
The model assigns no subsystems; reactions are grouped by the KEGG pathway of their KEGG reaction, so a group may be only a fragment of its pathway. Arrows are two-way because the pipeline did not curate directions.

reaction | equation | compartment | EC | gene rule | PMID
MNXR782_i: 2-(Nomega-L-arginino)succinate arginine-lyase (fumarate-forming) | L-argininium(1+) + fumarate(2-) <=> (N(omega)-L-arginino)succinate(1-) | intracellular | 4.3.2.1 | CDHC02_1083 or MetaCyc_GI5N_1110_MONOMER | -
MNXR783_i: L-Citrulline:L-aspartate ligase (AMP-forming) | H(+) + diphosphate(3-) + AMP + (N(omega)-L-arginino)succinate(1-) <=> L-citrulline zwitterion + ATP + L-aspartate(1-) | intracellular | 6.3.4.5 | CDHC02_1082 or MetaCyc_GI5N_1109_MONOMER | -
MNXR3940_i: Carbamoyl-phosphate:L-ornithine carbamoyltransferase | H(+) + L-citrulline zwitterion + phosphate <=> L-ornithinium(1+) + carbamoyl phosphate(2-) | intracellular | 2.1.3.3 | CDHC02_1080 or MetaCyc_GI5N_1107_MONOMER | -
MNXR33559_i: N2-Acetyl-L-ornithine:L-glutamate N-acetyltransferase | L-ornithinium(1+) + N-acetyl-L-glutamate(2-) <=> N(2)-acetyl-L-ornithine zwitterion + L-glutamate | intracellular | 2.3.1.35 | CDHC02_1077 or MetaCyc_GI5N_1104_MONOMER | -
MNXR437_i: N2-Acetyl-L-ornithine amidohydrolase | H2O + N(2)-acetyl-L-ornithine zwitterion <=> L-ornithinium(1+) + acetate | intracellular | 3.5.1.14, 3.5.1.16 | CDHC02_1077 or MetaCyc_GI5N_410_MONOMER | -
MNXR30610_i: N2-Acetyl-L-ornithine:2-oxoglutarate aminotransferase | 2-oxoglutarate + N(2)-acetyl-L-ornithine zwitterion <=> 2-acetamido-5-oxopentanoate + L-glutamate | intracellular | 2.6.1.11 | MetaCyc_GI5N_1106_MONOMER | -
MNXR571_i: N-acetyl-L-glutamate-5-semialdehyde:NADP+ 5-oxidoreductase (phosphrylating) | H(+) + N-acetyl-L-gamma-glutamyl phosphate(3-) + NADPH <=> 2-acetamido-5-oxopentanoate + NADP(+) + phosphate | intracellular | 1.2.1.38 | CDHC02_1076 or MetaCyc_GI5N_1103_MONOMER | -
MNXR33333_i: L-Glutamate:NADP+ oxidoreductase (deaminating) | H2O + NADP(+) + L-glutamate <=> H(+) + NH4(+) + 2-oxoglutarate + NADPH | intracellular | 1.4.1.13, 1.4.1.2, 1.4.1.3, 1.4.1.4 | CDHC02_1434 or MetaCyc_GI5N_1471_MONOMER | -
MNXR32818_i: L-glutamate:NAD+ oxidoreductase (deaminating) | H2O + NAD(+) + L-glutamate <=> H(+) + NADH(2-) + NH4(+) + 2-oxoglutarate | intracellular | 1.4.1.2, 1.4.1.3, 1.4.1.4 | CDHC02_1434 | -
MNXR4062_i: L-Proline:NAD+ 5-oxidoreductase | H(+) + H(+) + NADH(2-) + (S)-1-pyrroline-5-carboxylate <=> L-proline + NAD(+) | intracellular | 1.5.1.2, 1.5.99.8 | CDHC02_0344 | -
MNXR3011_i: trans-4-Hydroxy-L-proline:NAD+ 5-oxidoreductase | H(+) + H(+) + NADH(2-) + 1-pyrroline-3-hydroxy-5-carboxylate <=> NAD(+) + trans-4-hydroxy-L-proline zwitterion | intracellular | 1.5.1.12, 1.5.1.2 | CDHC02_0344 | -
MNXR3012_i: trans-4-Hydroxy-L-proline:NADP+ 5-oxidoreductase | H(+) + H(+) + NADPH + 1-pyrroline-3-hydroxy-5-carboxylate <=> NADP(+) + trans-4-hydroxy-L-proline zwitterion | intracellular | 1.5.1.12, 1.5.1.2 | CDHC02_0344 | -
MNXR59472_i: trans-4-Hydroxy-L-proline:(acceptor) oxidoreductase | H(+) + FADH2 + 1-pyrroline-3-hydroxy-5-carboxylate <=> trans-4-hydroxy-L-proline zwitterion + FAD | intracellular | 1.5.-.-, 1.5.1.12, 1.5.99.8 | CDHC02_0344 | -
MNXR55820_i: L-Proline:NADP+ 5-oxidoreductase | 2 H(+) + (S)-1-pyrroline-5-carboxylate + NADPH <=> L-proline + NADP(+) | intracellular | 1.5.1.2 | CDHC02_0344 or MetaCyc_GI5N_356_MONOMER | -
MNXR2454_i: L-glutamate-5-semialdehyde:NADP+ 5-oxidoreductase (phosphorylating) | H(+) + L-gamma-glutamyl phosphate(2-) + NADPH <=> L-glutamic 5-semialdehyde zwitterion + NADP(+) + phosphate | intracellular | 1.2.1.41 | CDHC02_1694 or MetaCyc_GI5N_1734_MONOMER | -
MNXR2453_i: R03314 | H(+) + H2O + (S)-1-pyrroline-5-carboxylate <=> L-glutamic 5-semialdehyde zwitterion | intracellular | - | - | -
MNXR56693_i: L-proline:(acceptor) oxidoreductase | H(+) + AH2 + (S)-1-pyrroline-5-carboxylate <=> L-proline + an oxidized electron acceptor | intracellular | 1.5.99.8 | CDHC02_0344 | -
MNXR3689_i: N4-Acetylaminobutanal:NAD+ oxidoreductase | 2 H(+) + NADH(2-) + 4-acetamidobutanoate <=> 4-acetamidobutanal + H2O + NAD(+) | intracellular | 1.2.1.3 | MetaCyc_GI5N_2066_MONOMER or MetaCyc_GI5N_2258_MONOMER | -
MNXR4831_i: N-succinyl-L-glutamate 5-semialdehyde:NAD+ oxidoreductase | 2 H(+) + NADH(2-) + N-(3-carboxylatopropanoyl)-L-glutamate(3-) <=> N-succinyl-L-glutamic 5-semialdehyde(2-) + H2O + NAD(+) | intracellular | 1.2.1.71 | MetaCyc_GI5N_2066_MONOMER or MetaCyc_GI5N_2258_MONOMER | -
MNXR32767_i: L-Glutamate:ammonia ligase (ADP-forming) | H(+) + L-glutamine zwitterion + ADP + phosphate <=> NH4(+) + ATP + L-glutamate | intracellular | 6.3.1.2 | CDHC02_1528 or CDHC02_1541 or MetaCyc_GI5N_1565_MONOMER or MetaCyc_GI5N_1578_MONOMER | -
MNXR30582_i: acetyl-CoA:L-glutamate N-acetyltransferase | H(+) + CoA + N-acetyl-L-glutamate(2-) <=> acetyl-CoA(4-) + L-glutamate | intracellular | 2.1.4.1, 2.3.1.1 | CDHC02_1077 or MetaCyc_GI5N_1104_MONOMER | -
MNXR32778_i: ATP:L-glutamate 5-phosphotransferase | ATP + L-glutamate <=> L-gamma-glutamyl phosphate(2-) + ADP | intracellular | 2.7.2.11 | CDHC02_1695 or MetaCyc_GI5N_1735_MONOMER | -
MNXR32746_i: L-Glutamine amidohydrolase | H2O + L-glutamine zwitterion <=> NH4(+) + L-glutamate | intracellular | 1.4.1.13, 1.4.7.1, 3.5.1.2, 3.5.1.38, 4.3.3.6, 6.3.5.4, 6.3.5.5 | CDHC02_1528 or CDHC02_1541 or MetaCyc_GI5N_1269_MONOMER or MetaCyc_GI5N_1270_MONOMER or MetaCyc_GI5N_1551_MONOMER | -
MNXR6370_i: Carbon-dioxide:ammonia ligase (ADP-forming,carbamate-phosphorylating) | 3 H(+) + carbamoyl phosphate(2-) + 2 ADP + phosphate <=> CO(2) + NH4(+) + H2O + 2 ATP | intracellular | 6.3.4.16 | MetaCyc_GI5N_1269_MONOMER or MetaCyc_GI5N_1270_MONOMER | -
MNXR5599_i: L-Arginine:oxygen 2-oxidoreductase (decarboxylating) | dioxygen + L-argininium(1+) <=> CO(2) + H2O + 4-guanidiniumylbutanamide(1+) | intracellular | 1.13.12.1 | - | -
MNXR55041_i: 4-Guanidinobutanamide amidohydrolase | H2O + 4-guanidiniumylbutanamide(1+) <=> 4-guanidinobutanoic acid zwitterion + NH4(+) | intracellular | 3.5.1.4 | MetaCyc_GI5N_2167_MONOMER | -
MNXR2848_i: 4-Guanidinobutanoate amidinohydrolase | urea + 4-aminobutanoate <=> 4-guanidinobutanoic acid zwitterion + H2O | intracellular | 3.5.3.7 | - | -
MNXR1064_i: ATP:carbamate phosphotransferase | 2 H(+) + carbamoyl phosphate(2-) + ADP <=> CO(2) + NH4(+) + ATP | intracellular | 2.7.2.2 | - | -
MNXR382_i: ATP:N-acetyl-L-glutamate 5-phosphotransferase | ATP + N-acetyl-L-glutamate(2-) <=> N-acetyl-L-gamma-glutamyl phosphate(3-) + ADP | intracellular | 2.7.2.8 | CDHC02_1078 or MetaCyc_GI5N_1105_MONOMER | -
MNXR56317_i: D-4-Hydroxy-2-oxoglutarate glyoxylate-lyase | pyruvate + glyoxylate <=> D-4-hydroxy-2-oxoglutarate | intracellular | 4.1.1.3, 4.1.2.14, 4.1.3.16 | CDHC02_0677 | -